One subsystem of 2702.451 (emmamglass/bacterialvaginosis_interactions), a genome-scale metabolic model of Gardnerella vaginalis: 4 reactions and 7 genes.
The model file names no subsystems; reactions are grouped by the subsystem or pathway that their identifiers have in BiGG, VMH, KEGG or MetaCyc, so a group may be only a fragment of its pathway.
Identifiers like mfi:DSM1535_2423 are KEGG genes, often of other species, which seem to stand in for this genome's matching genes.

reaction | equation | compartment | EC | gene rule | PMID
Udp-N-Acetylmuramoyl-L-Alanyl-D-Glutamate:(L)-Meso-2,6-Diaminoheptanedioate Gamma-Ligase (Adp-Forming) | meso-2,6-Diaminopimelate + UDP-N-acetylmuramoyl-L-alanyl-D-glutamate + ATP => UDP-N-acetylmuramoyl-L-alanyl-D-gamma-glutamyl-meso-2-6-diaminopimelate + ADP + Phosphate + H+ | cytosol | 6.3.2.13 | mfi:DSM1535_2423 or sclf:BB341_21610 or blo:BL1356 | -
UDP-N-acetylmuramoyl-L-alanyl-D-glutamyl-meso-2,6-diaminopimeloyl-D-alanyl-D-alanine synthetase | ATP + Ala-Ala + UDP-N-acetylmuramoyl-L-alanyl-D-gamma-glutamyl-meso-2-6-diaminopimelate <=> ADP + UDP-N-acetylmuramoyl-L-alanyl-D-glutamyl-6-carboxy-L-lysyl-D-alanyl- D-alanine + Phosphate + H+ | cytosol | 6.3.2.10, 6.3.2.15 | gva:HMPREF0424_1105 or slac:SKTS_14590 | -
N-Succinyl-LL-2,6-diaminoheptanedioate amidohydrolase | N-Succinyl-L-2,6-diaminopimelate + H2O <=> LL-2,6-Diaminopimelate + Succinate | cytosol | 3.5.1.18 | sgo:SGO_0459 | -
Acetyl-L,L-diaminopimelate aminotransferase | N-acetyl-LL-2,6-diaminopimelate + 2-Oxoglutarate <=> L-2-Acetamido-6-oxopimelate + L-Glutamate | cytosol | 2.6.1.- | ppq:PPSQR21_035160 | -

Genes: gva:HMPREF0424_1105, slac:SKTS_14590, mfi:DSM1535_2423, sclf:BB341_21610, blo:BL1356, sgo:SGO_0459, ppq:PPSQR21_035160

Subsystem: Lysine biosynthesis